Published model iWV1314: Reactions with no subsystem (part 2 of 9)
Organism: an organism that the file does not name
1868 reactions and 1206 genes.

reaction | equation | compartment | EC | gene rule | PMID
r959: Glutaryl-CoA dehydrogenase | FAD_C27H33N9O15P2 + glutaryl-CoA_C26H42N7O19P3S => CO2_CO2 + crotonoyl-CoA_C25H40N7O17P3S + FADH2_C27H35N9O15P2 | mitochondria | - | AO090020000074 | -
r1353: Very-long-chain acyl-CoA dehydrogenase | stearoyl-CoA_C39H70N7O17P3S + FAD_C27H33N9O15P2 => trans-octadec-2-enoyl-CoA_C39H68N7O17P3S + FADH2_C27H35N9O15P2 | mitochondria | - | AO090005000482 | -
r1356: Enoyl-CoA hydratase | trans-octadec-2-enoyl-CoA_C39H68N7O17P3S + H2O_H2O <=> 3-hydroxystearoyl-CoA_C39H70N7O18P3S | mitochondria | - | AO090011000575 | -
r1354: Acyl-CoA dehydrogenase | stearoyl-CoA_C39H70N7O17P3S + FAD_C27H33N9O15P2 => trans-octadec-2-enoyl-CoA_C39H68N7O17P3S + FADH2_C27H35N9O15P2 | mitochondria | - | AO090005000521 and AO090009000596 and AO090102000172 and AO090012000150 and AO090005000494 and AO090023000711 and ZY077810 | -
r1359: Very-long-chain acyl-CoA dehydrogenase | palmitoyl-CoA_C37H66N7O17P3S + FAD_C27H33N9O15P2 => trans-hexadec-2-enoyl-CoA_C37H64N7O17P3S + FADH2_C27H35N9O15P2 | mitochondria | - | AO090005000482 | -
r1362: Enoyl-CoA hydratase | trans-hexadec-2-enoyl-CoA_C37H64N7O17P3S + H2O_H2O <=> 3-hydroxypalmitoyl-CoA_C37H66N7O18P3S | mitochondria | - | AO090011000575 | -
r1360: Acyl-CoA dehydrogenase | palmitoyl-CoA_C37H66N7O17P3S + FAD_C27H33N9O15P2 => trans-hexadec-2-enoyl-CoA_C37H64N7O17P3S + FADH2_C27H35N9O15P2 | mitochondria | - | AO090005000521 and AO090009000596 and AO090102000172 and AO090012000150 and AO090005000494 and AO090023000711 and ZY077810 | -
r1365: Very-long-chain acyl-CoA dehydrogenase | myristoyl-CoA_C35H62N7O17P3S + FAD_C27H33N9O15P2 => trans-tetradec-2-enoyl-CoA_C35H60N7O17P3S + FADH2_C27H35N9O15P2 | mitochondria | - | AO090005000482 | -
r1368: Enoyl-CoA hydratase | trans-tetradec-2-enoyl-CoA_C35H60N7O17P3S + H2O_H2O <=> 3-hydroxymyristoyl-CoA_C35H62N7O18P3S | mitochondria | - | AO090011000575 | -
r1366: Acyl-CoA dehydrogenase | myristoyl-CoA_C35H62N7O17P3S + FAD_C27H33N9O15P2 => trans-tetradec-2-enoyl-CoA_C35H60N7O17P3S + FADH2_C27H35N9O15P2 | mitochondria | - | AO090005000521 and AO090009000596 and AO090102000172 and AO090012000150 and AO090005000494 and AO090023000711 and ZY077810 | -
r1371: Very-long-chain acyl-CoA dehydrogenase | lauroyl-CoA_C33H58N7O17P3S + FAD_C27H33N9O15P2 => trans-dodec-2-enoyl-CoA_C33H56N7O17P3S + FADH2_C27H35N9O15P2 | mitochondria | - | AO090005000482 | -
r1374: Enoyl-CoA hydratase | trans-dodec-2-enoyl-CoA_C33H56N7O17P3S + H2O_H2O <=> 3-hydroxylauroyl-CoA_C33H58N7O18P3S | mitochondria | - | AO090011000575 | -
r1372: Acyl-CoA dehydrogenase | lauroyl-CoA_C33H58N7O17P3S + FAD_C27H33N9O15P2 => trans-dodec-2-enoyl-CoA_C33H56N7O17P3S + FADH2_C27H35N9O15P2 | mitochondria | - | AO090005000521 and AO090009000596 and AO090102000172 and AO090012000150 and AO090005000494 and AO090023000711 and ZY077810 | -
r1377: Very-long-chain acyl-CoA dehydrogenase | decanoyl-CoA_C31H54N7O17P3S + FAD_C27H33N9O15P2 => trans-dec-2-enoyl-CoA_C31H52N7O17P3S + FADH2_C27H35N9O15P2 | mitochondria | - | AO090005000482 | -
r1380: Enoyl-CoA hydratase | trans-dec-2-enoyl-CoA_C31H52N7O17P3S + H2O_H2O <=> 3-hydroxydecanoyl-CoA_C31H54N7O18P3S | mitochondria | - | AO090011000575 | -
r1378: Acyl-CoA dehydrogenase | decanoyl-CoA_C31H54N7O17P3S + FAD_C27H33N9O15P2 => trans-dec-2-enoyl-CoA_C31H52N7O17P3S + FADH2_C27H35N9O15P2 | mitochondria | - | AO090005000521 and AO090009000596 and AO090102000172 and AO090012000150 and AO090005000494 and AO090023000711 and ZY077810 | -
r1383: Very-long-chain acyl-CoA dehydrogenase | octanoyl-CoA_C29H50N7O17P3S + FAD_C27H33N9O15P2 => trans-oct-2-enoyl-CoA_C29H48N7O17P3S + FADH2_C27H35N9O15P2 | mitochondria | - | AO090005000482 | -
r1386: Enoyl-CoA hydratase | trans-oct-2-enoyl-CoA_C29H48N7O17P3S + H2O_H2O <=> 3-hydroxyoctanoyl-CoA_C29H50N7O18P3S | mitochondria | - | AO090011000575 | -
r1384: Acyl-CoA dehydrogenase | octanoyl-CoA_C29H50N7O17P3S + FAD_C27H33N9O15P2 => trans-oct-2-enoyl-CoA_C29H48N7O17P3S + FADH2_C27H35N9O15P2 | mitochondria | - | AO090005000521 and AO090009000596 and AO090102000172 and AO090012000150 and AO090005000494 and AO090023000711 and ZY077810 | -
r1389: Acyl-CoA dehydrogenase | hexanoyl-CoA_C27H46N7O17P3S + FAD_C27H33N9O15P2 => trans-hex-2-enoyl-CoA_C27H44N7O17P3S + FADH2_C27H35N9O15P2 | mitochondria | - | AO090103000106 and ZY077810 | -
r1391: Enoyl-CoA hydratase | trans-hex-2-enoyl-CoA_C27H44N7O17P3S + H2O_H2O <=> 3-hydroxyhexanoyl-CoA_C27H46N7O18P3S | mitochondria | - | AO090011000575 | -
r1395: Acyl-coenzyme A oxidase | butyryl-CoA_C25H42N7O17P3S + oxygen => trans-but-2-enoyl-CoA_C25H40N7O17P3S + hydrogen peroxide_H2O2 | mitochondria | - | AO090005000479 | -
r1683: Methionyl-tRNA formyltransferase | 10-formyltetrahydrofolate_C20H23N7O7 + H2O_H2O + L-methionyl-tRNA(Met) => N-formylmethionyl-tRNA(fMet) + tetrahydrofolate_C19H23N7O6 | mitochondria | - | AO090003000074 | -
r1685: Glycine hydroxymethyltransferase | L-serine_C3H7NO3 + tetrahydrofolate_C19H23N7O6 <=> glycine_C2H5NO2 + 5,10-methylenetetrahydrofolate_C20H23N7O6 | mitochondria | - | AO090011000915 | -
r1742: 5-aminolevulinic acid synthase | glycine_C2H5NO2 + succinyl-CoA_C25H40N7O19P3S => 5-aminolevulinate_C5H9NO3 + CO2_CO2 + coenzyme A_C21H36N7O16P3S | mitochondria | - | AO090009000630 | -
r1684: Methionyl-tRNA formyltransferase | 10-formyltetrahydrofolate_C20H23N7O7 + H2O_H2O + L-methionyl-tRNA(Met) => N-formylmethionyl-tRNA(fMet) + tetrahydrofolate_C19H23N7O6 | mitochondria | - | AO090003000793 | -
r1662: 5-formyltetrahydrofolate cyclo-ligase | ATP_C10H16N5O13P3 + 10-formyltetrahydrofolate_C20H23N7O7 => ADP_C10H15N5O10P2 + 5-methyltetrahydrofolate_C20H25N7O6 + phosphate_H3O4P | mitochondria | - | AO090005000463 | -
r789: Dihydroxy-acid dehydratase | (R)-3-hydroxy-3-methyl-2-oxobutanoate_C5H8O4 => (R)-3-methyl-2-oxobutanoate_C5H8O3 | mitochondria | - | AO090102000231 | -
r790: Dihydroxy-acid dehydratase | (R)-3-hydroxy-3-methyl-2-oxobutanoate_C5H8O4 => (R)-3-methyl-2-oxobutanoate_C5H8O3 | mitochondria | - | AO090009000414 | -
r791: Dihydroxy-acid dehydratase | (R)-3-hydroxy-3-methyl-2-oxobutanoate_C5H8O4 => (R)-3-methyl-2-oxobutanoate_C5H8O3 | mitochondria | - | AO090012000890 | -
r792: Dihydroxy-acid dehydratase | (R)-3-hydroxy-3-methyl-2-oxobutanoate_C5H8O4 => (R)-3-methyl-2-oxobutanoate_C5H8O3 | mitochondria | - | AO090023000127 | -
r598: Acetylglutamate kinase | ATP_C10H16N5O13P3 + N-acetyl-L-glutamate_C7H11NO5 => ADP_C10H15N5O10P2 + N-acetyl-L-gamma-glutamyl phosphate_C7H12NO8P | mitochondria | - | AO090026000149 | -
r599: Acetylglutamate kinase | ATP_C10H16N5O13P3 + N-acetyl-L-glutamate_C7H11NO5 => ADP_C10H15N5O10P2 + N-acetyl-L-gamma-glutamyl phosphate_C7H12NO8P | mitochondria | - | ZY111420 | -
r600: Acetylglutamate kinase | ATP_C10H16N5O13P3 + N-acetyl-L-glutamate_C7H11NO5 => ADP_C10H15N5O10P2 + N-acetyl-L-gamma-glutamyl phosphate_C7H12NO8P | mitochondria | - | ZY086694 | -
r606: Ornithine carbamoyltransferase | carbamoyl phosphate_CH4NO5P + L-ornithine_C5H12N2O2 => L-citrulline_C6H13N3O3 + phosphate_H3O4P | mitochondria | - | AO090023000856 | -
r647: Ornithine decarboxylase | L-ornithine_C5H12N2O2 => CO2_CO2 + putrescine_C4H12N2 | mitochondria | - | AO090026000097 | -
r649: Ornithine decarboxylase | L-ornithine_C5H12N2O2 => CO2_CO2 + putrescine_C4H12N2 | mitochondria | - | AO090701000513 | -
r168: D-Lactate dehydrogenase (cytochrome) | 2 ferricytochrome c + (R)-lactate_C3H6O3 => 2 ferrocytochrome c + pyruvate_C3H4O3 | mitochondria | - | AO090010000369 | -
r169: D-Lactate dehydrogenase (cytochrome) | 2 ferricytochrome c + (R)-lactate_C3H6O3 => 2 ferrocytochrome c + pyruvate_C3H4O3 | mitochondria | - | AO090038000632 | -
r170: D-Lactate dehydrogenase (cytochrome) | 2 ferricytochrome c + (R)-lactate_C3H6O3 => 2 ferrocytochrome c + pyruvate_C3H4O3 | mitochondria | - | AO090020000315 | -
r1390: Acyl-coenzyme A oxidase | hexanoyl-CoA_C27H46N7O17P3S + oxygen => trans-hex-2-enoyl-CoA_C27H44N7O17P3S + hydrogen peroxide_H2O2 | mitochondria | - | AO090005000479 | -
r1385: Acyl-coenzyme A oxidase | octanoyl-CoA_C29H50N7O17P3S + oxygen => trans-oct-2-enoyl-CoA_C29H48N7O17P3S + hydrogen peroxide_H2O2 | mitochondria | - | AO090005000479 | -
r1379: Acyl-coenzyme A oxidase | decanoyl-CoA_C31H54N7O17P3S + oxygen => trans-dec-2-enoyl-CoA_C31H52N7O17P3S + hydrogen peroxide_H2O2 | mitochondria | - | AO090005000479 | -
r1373: Acyl-coenzyme A oxidase | lauroyl-CoA_C33H58N7O17P3S + oxygen => trans-dodec-2-enoyl-CoA_C33H56N7O17P3S + hydrogen peroxide_H2O2 | mitochondria | - | AO090005000479 | -
r1367: Acyl-coenzyme A oxidase | myristoyl-CoA_C35H62N7O17P3S + oxygen => trans-tetradec-2-enoyl-CoA_C35H60N7O17P3S + hydrogen peroxide_H2O2 | mitochondria | - | AO090005000479 | -
r1361: Acyl-coenzyme A oxidase | palmitoyl-CoA_C37H66N7O17P3S + oxygen => trans-hexadec-2-enoyl-CoA_C37H64N7O17P3S + hydrogen peroxide_H2O2 | mitochondria | - | AO090005000479 | -
r586: Aspartyl-tRNA synthetase | L-aspartate_C4H7NO4 + ATP_C10H16N5O13P3 + transfer RNA => AMP_C10H14N5O7P + L-aspartyl-tRNA(Asp) + diphosphate_H4O7P2 | mitochondria | - | AO090005000838 | -
r589: Asparaginyl-tRNA synthetase | L-asparagine_C4H8N2O3 + ATP_C10H16N5O13P3 + transfer RNA => AMP_C10H14N5O7P + L-asparaginyl-tRNA(Asn) + diphosphate_H4O7P2 | mitochondria | - | AO090005001286 | -
r706: Glutaminyl-tRNA synthetase | ATP_C10H16N5O13P3 + L-glutamine_C5H10N2O3 + transfer RNA => AMP_C10H14N5O7P + L-glutaminyl-tRNA(Gln) + diphosphate_H4O7P2 | mitochondria | - | AO090003000698 | -
r760: Threonyl tRNA synthetase | ATP_C10H16N5O13P3 + L-threonine_C4H9NO3 + transfer RNA => AMP_C10H14N5O7P + L-threonyl-tRNA(Thr) + diphosphate_H4O7P2 | mitochondria | - | AO090005001088 | -
r824: Isoleucyl-tRNA synthetase | ATP_C10H16N5O13P3 + L-isoleucine_C6H13NO2 + transfer RNA => AMP_C10H14N5O7P + L-isoleucyl-tRNA(Ile) + diphosphate_H4O7P2 | mitochondria | - | AO090010000218 | -
r961: Tyrosyl-tRNA synthetase | ATP_C10H16N5O13P3 + transfer RNA + L-tyrosine_C9H11NO3 => AMP_C10H14N5O7P + L-tyrosyl-tRNA(Tyr) + diphosphate_H4O7P2 | mitochondria | - | AO090023000727 | -
r7: Hexokinase | ATP_C10H16N5O13P3 + alpha-D-glucose_C6H12O6 => ADP_C10H15N5O10P2 + alpha-D-glucose 6-phosphate_C6H13O9P | cytosol | - | AO090005000083 | -
r667: sulfate adenylyltransferase (ADP) | ADP_C10H15N5O10P2 + sulfate_H2O4S <=> 5'-adenylyl sulfate_C10H14N5O10PS + phosphate_H3O4P | cytosol | - | AO090005000642 | -
r518: Adenylylsulfate kinase | 5'-adenylyl sulfate_C10H14N5O10PS + ATP_C10H16N5O13P3 => ADP_C10H15N5O10P2 + 3'-phospho-5'-adenylyl sulfate_C10H15N5O13P2S | cytosol | - | AO090038000333 | -
r1026: Phosphoribosylaminoimidazole-succinocarboxamide synthase | L-aspartate_C4H7NO4 + ATP_C10H16N5O13P3 + 1-(5-phospho-D-ribosyl)-5-amino-4-imidazolecarboxylate_C9H14N3O9P <=> ADP_C10H15N5O10P2 + phosphate_H3O4P + (2S)-2-[5-amino-1-(5-phospho-beta-D-ribosyl)imidazole-4-carboxamido]succinic acid_C13H19N4O12P | cytosol | - | AO090020000395 | -
r1032: Phosphoribosylformylglycinamidine cyclo-ligase | ATP_C10H16N5O13P3 + glycine_C2H5NO2 + 5-phospho-D-ribosylamine_C5H12NO7P <=> ADP_C10H15N5O10P2 + N(1)-(5-phospho-D-ribosyl)glycinamide_C7H15N2O8P + phosphate_H3O4P | cytosol | - | AO090701000066 | -
r1042: Guanylate kinase | ATP_C10H16N5O13P3 + GMP_C10H14N5O8P <=> ADP_C10H15N5O10P2 + GDP_C10H15N5O11P2 | cytosol | - | AO090005001643 | -
r1043: Guanylate kinase | ATP_C10H16N5O13P3 + dGMP_C10H14N5O7P <=> ADP_C10H15N5O10P2 + dGDP_C10H15N5O10P2 | cytosol | - | AO090005001643 | -
r1083: Uridylate kinase | ATP_C10H16N5O13P3 + UMP_C9H13N2O9P <=> ADP_C10H15N5O10P2 + UDP_C9H14N2O12P2 | cytosol | - | AO090026000815 | -
r1129: Adenylate kinase | AMP_C10H14N5O7P + ATP_C10H16N5O13P3 <=> 2 ADP_C10H15N5O10P2 | cytosol | - | AO090012001004 | -
r1130: Adenylate kinase | AMP_C10H14N5O7P + GTP_C10H16N5O14P3 <=> ADP_C10H15N5O10P2 + GDP_C10H15N5O11P2 | cytosol | - | AO090012001004 | -
r1131: Adenylate kinase | AMP_C10H14N5O7P + ITP_C10H15N4O14P3 <=> ADP_C10H15N5O10P2 + IDP_C10H14N4O11P2 | cytosol | - | AO090012001004 | -
r1135: Nucleoside diphosphate kinase | ATP_C10H16N5O13P3 + UDP_C9H14N2O12P2 <=> ADP_C10H15N5O10P2 + UTP_C9H15N2O15P3 | cytosol | - | AO090102000558 | -
r1136: Nucleoside diphosphate kinase | ATP_C10H16N5O13P3 + CDP_C9H15N3O11P2 <=> ADP_C10H15N5O10P2 + CTP_C9H16N3O14P3 | cytosol | - | AO090102000558 | -
r1137: Nucleoside diphosphate kinase | ATP_C10H16N5O13P3 + dGDP_C10H15N5O10P2 <=> ADP_C10H15N5O10P2 + dGTP_C10H16N5O13P3 | cytosol | - | AO090102000558 | -
r1138: Nucleoside diphosphate kinase | ATP_C10H16N5O13P3 + dUDP_C9H14N2O11P2 <=> ADP_C10H15N5O10P2 + dUTP_C9H15N2O14P3 | cytosol | - | AO090102000558 | -
r1139: Nucleoside diphosphate kinase | ATP_C10H16N5O13P3 + dCDP_C9H15N3O10P2 <=> ADP_C10H15N5O10P2 + dCTP_C9H16N3O13P3 | cytosol | - | AO090102000558 | -
r1140: Nucleoside diphosphate kinase | ATP_C10H16N5O13P3 + dTDP_C10H16N2O11P2 <=> ADP_C10H15N5O10P2 + dTTP_C10H17N2O14P3 | cytosol | - | AO090102000558 | -
r1141: Nucleoside diphosphate kinase | ATP_C10H16N5O13P3 + dADP_C10H15N5O9P2 <=> ADP_C10H15N5O10P2 + dATP_C10H16N5O12P3 | cytosol | - | AO090102000558 | -
r1142: Nucleoside diphosphate kinase | ATP_C10H16N5O13P3 + GDP_C10H15N5O11P2 <=> ADP_C10H15N5O10P2 + GTP_C10H16N5O14P3 | cytosol | - | AO090102000558 | -
r1143: Nucleoside diphosphate kinase | ATP_C10H16N5O13P3 + IDP_C10H14N4O11P2 <=> ADP_C10H15N5O10P2 + ITP_C10H15N4O14P3 | cytosol | - | AO090102000558 | -
r1144: Adenylate kinase | ATP_C10H16N5O13P3 + dAMP_C10H14N5O6P <=> ADP_C10H15N5O10P2 + dADP_C10H15N5O9P2 | cytosol | - | AO090012001004 | -
r1145: Adenylate kinase | ATP_C10H16N5O13P3 + dAMP_C10H14N5O6P <=> ADP_C10H15N5O10P2 + dADP_C10H15N5O9P2 | cytosol | - | AO090005000758 | -
r1146: Adenylate kinase | AMP_C10H14N5O7P + ATP_C10H16N5O13P3 <=> 2 ADP_C10H15N5O10P2 | cytosol | - | AO090012001004 | -
r1147: Adenylate kinase | AMP_C10H14N5O7P + ATP_C10H16N5O13P3 <=> 2 ADP_C10H15N5O10P2 | cytosol | - | AO090005000758 | -
r1165: Ribonucleoside-diphosphate reductase | ADP_C10H15N5O10P2 + thioredoxin dithiol_C6H9NO2S2R2 => dADP_C10H15N5O9P2 + thioredoxin disulfide_C6H7NO2S2R2 | cytosol | - | AO090023000916 | -
r1044: Guanylate kinase | dATP_C10H16N5O12P3 + GMP_C10H14N5O8P <=> dADP_C10H15N5O9P2 + GDP_C10H15N5O11P2 | cytosol | - | AO090005001643 | -
r302: GDP-mannose pyrophosphorylase | GDP_C10H15N5O11P2 + D-mannose 1-phosphate_C6H13O9P <=> GDP-mannose_C16H25N5O16P2 + phosphate_H3O4P | cytosol | - | AO090003000189 | -
r303: UDP-glucose glycoprotein glucosyltransferase | GDP-mannose_C16H25N5O16P2 => GDP_C10H15N5O11P2 + mannans_C6H10O5 | cytosol | - | AO090011000515 | -
r1070: Guanosine-3,5-bis(diphosphate) 3-diphosphatase | H2O_H2O + guanosine 3',5'-bis(diphosphate)_C10H17N5O17P4 <=> GDP_C10H15N5O11P2 + diphosphate_H4O7P2 | cytosol | - | - | -
r1088: Uridine kinase | GTP_C10H16N5O14P3 + uridine_C9H12N2O6 <=> GDP_C10H15N5O11P2 + UMP_C9H13N2O9P | cytosol | - | AO090001000654 | -
r1166: Ribonucleoside-diphosphate reductase | GDP_C10H15N5O11P2 + thioredoxin dithiol_C6H9NO2S2R2 => dGDP_C10H15N5O10P2 + thioredoxin disulfide_C6H7NO2S2R2 | cytosol | - | AO090023000916 | -
r1097: Thioredoxin reductase | NADPH_C21H30N7O17P3 + thioredoxin disulfide_C6H7NO2S2R2 => NADP(+)_C21H28N7O17P3 + thioredoxin dithiol_C6H9NO2S2R2 | cytosol | - | AO090009000289 | -
r34: NADP-dependent alcohol dehydrogenase | ethanol_C2H6O + NADP(+)_C21H28N7O17P3 <=> acetaldehyde_C2H4O + NADPH_C21H30N7O17P3 | cytosol | - | AO090010000668 | -
r35: NADP-dependent alcohol dehydrogenase | ethanol_C2H6O + NADP(+)_C21H28N7O17P3 <=> acetaldehyde_C2H4O + NADPH_C21H30N7O17P3 | cytosol | - | AO090005001358 | -
r36: NADP-dependent alcohol dehydrogenase | ethanol_C2H6O + NADP(+)_C21H28N7O17P3 <=> acetaldehyde_C2H4O + NADPH_C21H30N7O17P3 | cytosol | - | AO090023000460 | -
r37: NADP-dependent alcohol dehydrogenase | ethanol_C2H6O + NADP(+)_C21H28N7O17P3 <=> acetaldehyde_C2H4O + NADPH_C21H30N7O17P3 | cytosol | - | AO090003000751 | -
r38: NAD-dependent alcohol dehydrogenase | ethanol_C2H6O + NAD(+)_C21H27N7O14P2 <=> acetaldehyde_C2H4O + NADH_C21H29N7O14P2 | cytosol | - | AO090009000634 | -
r39: NAD-dependent alcohol dehydrogenase | ethanol_C2H6O + NAD(+)_C21H27N7O14P2 <=> acetaldehyde_C2H4O + NADH_C21H29N7O14P2 | cytosol | - | AO090005000125 | -
r40: NAD-dependent alcohol dehydrogenase | ethanol_C2H6O + NAD(+)_C21H27N7O14P2 <=> acetaldehyde_C2H4O + NADH_C21H29N7O14P2 | cytosol | - | AO090012000375 | -
r41: NAD-dependent alcohol dehydrogenase | ethanol_C2H6O + NAD(+)_C21H27N7O14P2 <=> acetaldehyde_C2H4O + NADH_C21H29N7O14P2 | cytosol | - | AO090038000108 | -
r42: NAD-dependent alcohol dehydrogenase | ethanol_C2H6O + NAD(+)_C21H27N7O14P2 <=> acetaldehyde_C2H4O + NADH_C21H29N7O14P2 | cytosol | - | AO090003001407 | -
r64: Deoxyribose-phosphate aldolase | 2-deoxy-D-ribose 5-phosphate_C5H11O7P <=> acetaldehyde_C2H4O + D-glyceraldehyde 3-phosphate_C3H7O6P | cytosol | - | AO090138000062 | -
r65: Deoxyribose-phosphate aldolase | 2-deoxy-D-ribose 5-phosphate_C5H11O7P <=> acetaldehyde_C2H4O + D-glyceraldehyde 3-phosphate_C3H7O6P | cytosol | - | AO090020000341 | -
r142: NAD-dependent aldehyde dehydrogenase | acetaldehyde_C2H4O + H2O_H2O + NAD(+)_C21H27N7O14P2 => acetate_C2H4O2 + NADH_C21H29N7O14P2 | cytosol | - | AO090023000467 | -
r22: Glyceraldehyde-3-phosphate dehydrogenase | NAD(+)_C21H27N7O14P2 + phosphate_H3O4P + D-glyceraldehyde 3-phosphate_C3H7O6P <=> 3-phospho-D-glyceroyl phosphate_C3H8O10P2 + NADH_C21H29N7O14P2 | cytosol | - | AO090003001322 | -
r23: Glyceraldehyde-3-phosphate dehydrogenase | NAD(+)_C21H27N7O14P2 + phosphate_H3O4P + D-glyceraldehyde 3-phosphate_C3H7O6P <=> 3-phospho-D-glyceroyl phosphate_C3H8O10P2 + NADH_C21H29N7O14P2 | cytosol | - | AO090020000265 | -
r24: Glyceraldehyde-3-phosphate dehydrogenase | NAD(+)_C21H27N7O14P2 + phosphate_H3O4P + D-glyceraldehyde 3-phosphate_C3H7O6P <=> 3-phospho-D-glyceroyl phosphate_C3H8O10P2 + NADH_C21H29N7O14P2 | cytosol | - | AO090011000414 | -
r102: NAD-dependent malate dehydrogenase | (S)-malate_C4H6O5 + NAD(+)_C21H27N7O14P2 <=> NADH_C21H29N7O14P2 + oxaloacetate_C4H4O5 | cytosol | - | AO090701000013 | -
r121: Tartrate dehydrogenase | NAD(+)_C21H27N7O14P2 + tartrate_C4H5O6 <=> NADH_C21H29N7O14P2 + 2-hydroxy-3-oxosuccinic acid_C4H4O6 | cytosol | - | AO090003000929 | -
r122: Tartrate dehydrogenase | NAD(+)_C21H27N7O14P2 + tartrate_C4H5O6 <=> NADH_C21H29N7O14P2 + 2-hydroxy-3-oxosuccinic acid_C4H4O6 | cytosol | - | AO090020000210 | -
r153: NAD-dependent alcohol dehydrogenase | methanol_CH4O + NAD(+)_C21H27N7O14P2 <=> formaldehyde_CH2O + NADH_C21H29N7O14P2 | cytosol | - | AO090005000125 | -
r130: S-(hydroxymethyl)glutathione synthase | formaldehyde_CH2O + glutathione_C10H17N3O6S <=> S-(hydroxymethyl)glutathione_C11H19N3O7S | cytosol | - | - | -
r129: S-(hydroxymethyl)glutathione dehydrogenase | S-(hydroxymethyl)glutathione_C11H19N3O7S + NAD(+)_C21H27N7O14P2 => S-formylglutathione_C11H17N3O7S + NADH_C21H29N7O14P2 | cytosol | - | AO090701000373 | -
r150: Esterase | S-formylglutathione_C11H17N3O7S + H2O_H2O <=> formate_CH2O2 + glutathione_C10H17N3O6S | cytosol | - | AO090005000277 | -
r151: NAD-dependent formate dehydrogenase | formate_CH2O2 + NAD(+)_C21H27N7O14P2 => CO2_CO2 + NADH_C21H29N7O14P2 | cytosol | - | AO090701000046 and AO090010000579 | -
r545: Carbonic anhydrase | CO2_CO2 + H2O_H2O => hydrogen_H2 + HCO3_CH2O3 | cytosol | - | AO090010000582 | -
r650: Nitric-oxide synthase | L-arginine_C6H14N4O2 + hydrogen_H2 + NADPH_C21H30N7O17P3 + oxygen => L-citrulline_C6H13N3O3 + NADP(+)_C21H28N7O17P3 + oxidonitrate_NO | cytosol | - | AO090138000170 | -
r607: Argininosuccinate synthase | L-aspartate_C4H7NO4 + ATP_C10H16N5O13P3 + L-citrulline_C6H13N3O3 <=> AMP_C10H14N5O7P + N-(L-arginino)succinate_C10H18N4O6 + diphosphate_H4O7P2 | cytosol | - | AO090023000395 | -
r1021: Ribose-phosphate pyrophosphokinase | ATP_C10H16N5O13P3 + D-ribose 5-phosphate_C5H11O8P <=> AMP_C10H14N5O7P + 5-phospho-alpha-D-ribose 1-diphosphate_C5H13O14P3 | cytosol | - | AO090003001133 | -
r1022: Ribose-phosphate pyrophosphokinase | ATP_C10H16N5O13P3 + D-ribose 5-phosphate_C5H11O8P <=> AMP_C10H14N5O7P + 5-phospho-alpha-D-ribose 1-diphosphate_C5H13O14P3 | cytosol | - | AO090005000432 | -
r1023: Ribose-phosphate pyrophosphokinase | ATP_C10H16N5O13P3 + D-ribose 5-phosphate_C5H11O8P <=> AMP_C10H14N5O7P + 5-phospho-alpha-D-ribose 1-diphosphate_C5H13O14P3 | cytosol | - | AO090012000798 | -
r1038: Adenylosuccinate lyase | N6-(1,2-dicarboxyethyl)-AMP_C14H18N5O11P <=> AMP_C10H14N5O7P + fumarate_C4H4O4 | cytosol | - | AO090026000450 | -
r1039: Adenylosuccinate lyase | N6-(1,2-dicarboxyethyl)-AMP_C14H18N5O11P <=> AMP_C10H14N5O7P + fumarate_C4H4O4 | cytosol | - | AO090103000467 | -
r1045: Adenosine monophosphate deaminase | AMP_C10H14N5O7P + H2O_H2O => IMP_C10H13N4O8P + NH3_H3N | cytosol | - | AO090010000778 | -
r1035: Phosphoribosylaminoimidazolecarboxamide formyltransferase | 5-formamido-1-(5-phospho-D-ribosyl)imidazole-4-carboxamide_C10H15N4O9P <=> IMP_C10H13N4O8P | cytosol | - | AO090023000806 | -
r1036: Adenylosuccinate synthetase | L-aspartate_C4H7NO4 + GTP_C10H16N5O14P3 + IMP_C10H13N4O8P => N6-(1,2-dicarboxyethyl)-AMP_C14H18N5O11P + GDP_C10H15N5O11P2 + phosphate_H3O4P | cytosol | - | AO090005001150 | -
r1175: Nucleoside diphosphatase | GDP_C10H15N5O11P2 + H2O_H2O => GMP_C10H14N5O8P + phosphate_H3O4P | cytosol | - | AO090001000329 | -
r1161: 5-nucleotidase | GMP_C10H14N5O8P => guanosine_C10H13N5O5 + phosphate_H3O4P | cytosol | - | AO090103000444 | -
r1124: S-methyl-5-thioadenosine phosphorylase | guanosine_C10H13N5O5 + phosphate_H3O4P <=> guanine_C5H5N5O + D-ribose 1-phosphate_C5H11O8P | cytosol | - | AO090001000546 | -
r1066: Guanine deaminase | guanine_C5H5N5O + H2O_H2O => NH3_H3N + xanthine_C5H4N4O2 | cytosol | - | AO090011000350 | -
r544: Spontaneous conversion | H2O_H2O + NH3_H3N <=> ammonium hydroxide | cytosol | - | - | -
r1557: Spontaneous conversion | ammonium hydroxide + phosphatidate_C5H7O8PR2 => H2O_H2O + phosphatidylamine | cytosol | - | - | -
r13: Glucose-6-phosphatase | H2O_H2O + beta-D-glucose 6-phosphate_C6H13O9P => phosphate_H3O4P + beta-D-glucose_C6H12O6 | cytosol | - | AO090113000120 | -
r62: Xylulose-5-phosphate phosphoketolase | phosphate_H3O4P + D-xylulose 5-phosphate_C5H11O8P <=> acetyl phosphate_C2H5O5P + H2O_H2O + D-glyceraldehyde 3-phosphate_C3H7O6P | cytosol | - | AO090003000625 | -
r32: Fructose-1,6-bisphosphatase | beta-D-fructofuranose 1,6-bisphosphate_C6H14O12P2 + H2O_H2O => beta-D-fructofuranose 6-phosphate_C6H13O9P + phosphate_H3O4P | cytosol | - | AO090003001089 | -
r14: Glucose-6-phosphate isomerase | alpha-D-glucose 6-phosphate_C6H13O9P <=> beta-D-fructofuranose 6-phosphate_C6H13O9P | cytosol | - | AO090011000659 | -
r15: Glucose-6-phosphate isomerase | beta-D-glucose 6-phosphate_C6H13O9P <=> beta-D-fructofuranose 6-phosphate_C6H13O9P | cytosol | - | AO090011000659 | -
r17: Phosphofructokinase | ATP_C10H16N5O13P3 + beta-D-fructofuranose 6-phosphate_C6H13O9P => ADP_C10H15N5O10P2 + beta-D-fructofuranose 1,6-bisphosphate_C6H14O12P2 | cytosol | - | AO090003001390 | -
r1177: Thymidylate kinase | ATP_C10H16N5O13P3 + dTMP_C10H15N2O8P <=> ADP_C10H15N5O10P2 + dTDP_C10H16N2O11P2 | cytosol | - | AO090102000555 | -
r1178: Uridylate kinase | ATP_C10H16N5O13P3 + dCMP_C9H14N3O7P <=> ADP_C10H15N5O10P2 + dCDP_C9H15N3O10P2 | cytosol | - | AO090026000815 | -
r1179: Uridylate kinase | ATP_C10H16N5O13P3 + CMP_C9H14N3O8P <=> ADP_C10H15N5O10P2 + CDP_C9H15N3O11P2 | cytosol | - | AO090026000815 | -
r1180: Uridylate kinase | ATP_C10H16N5O13P3 + UMP_C9H13N2O9P <=> ADP_C10H15N5O10P2 + UDP_C9H14N2O12P2 | cytosol | - | AO090026000815 | -
r1664: Folylpolyglutamate synthetase | ATP_C10H16N5O13P3 + L-glutamate_C5H9NO4 + tetrahydrofolate_C19H23N7O6 <=> ADP_C10H15N5O10P2 + phosphate_H3O4P + tetrahydrofolyl-(Glu)n_C24H30N8O9 | cytosol | - | AO090023000763 | -
r1665: Folylpolyglutamate synthetase | ATP_C10H16N5O13P3 + L-glutamate_C5H9NO4 + tetrahydrofolate_C19H23N7O6 <=> ADP_C10H15N5O10P2 + phosphate_H3O4P + tetrahydrofolyl-(Glu)n_C24H30N8O9 | cytosol | - | AO090023000912 | -
r1666: Folylpolyglutamate synthetase | ATP_C10H16N5O13P3 + L-glutamate_C5H9NO4 + tetrahydrofolate_C19H23N7O6 <=> ADP_C10H15N5O10P2 + phosphate_H3O4P + tetrahydrofolyl-(Glu)n_C24H30N8O9 | cytosol | - | AO090009000308 | -
r1710: Thiamine-phosphate kinase | ATP_C10H16N5O13P3 + thiamin monophosphate_C12H17N4O4PS <=> ADP_C10H15N5O10P2 + thiamin diphosphate_C12H18N4O7P2S | cytosol | - | - | -
r72: Fructose-6-phosphate phosphoketolase | beta-D-fructofuranose 6-phosphate_C6H13O9P + phosphate_H3O4P => acetyl phosphate_C2H5O5P + D-erythrose 4-phosphate_C4H9O7P + H2O_H2O | cytosol | - | AO090012000711 | -
r58: Transketolase | D-erythrose 4-phosphate_C4H9O7P + D-xylulose 5-phosphate_C5H11O8P <=> beta-D-fructofuranose 6-phosphate_C6H13O9P + D-glyceraldehyde 3-phosphate_C3H7O6P | cytosol | - | AO090012000526 | -
r59: Transketolase | D-erythrose 4-phosphate_C4H9O7P + D-xylulose 5-phosphate_C5H11O8P <=> beta-D-fructofuranose 6-phosphate_C6H13O9P + D-glyceraldehyde 3-phosphate_C3H7O6P | cytosol | - | AO090023000345 | -
r60: Transketolase | D-erythrose 4-phosphate_C4H9O7P + D-xylulose 5-phosphate_C5H11O8P <=> beta-D-fructofuranose 6-phosphate_C6H13O9P + D-glyceraldehyde 3-phosphate_C3H7O6P | cytosol | - | AO090001000322 | -
r61: Transaldolase | sedoheptulose 7-phosphate_C7H15O10P + D-glyceraldehyde 3-phosphate_C3H7O6P <=> D-erythrose 4-phosphate_C4H9O7P + beta-D-fructofuranose 6-phosphate_C6H13O9P | cytosol | - | AO090020000520 | -
r873: Phospho-2-dehydro-3-deoxyheptonate aldolase | D-erythrose 4-phosphate_C4H9O7P + phosphoenolpyruvate_C3H5O6P => 2-dehydro-3-deoxy-D-arabino-heptonate 7-phosphate_C7H13O10P + phosphate_H3O4P | cytosol | - | AO090005000886 | -
r877: 3-dehydroquinate synthase | 2-dehydro-3-deoxy-D-arabino-heptonate 7-phosphate_C7H13O10P => 3-dehydroquinate_C7H10O6 + phosphate_H3O4P | cytosol | - | AO090012000502 | -
r878: 3-dehydroquinate dehydratase | 3-dehydroquinate_C7H10O6 => 3-dehydroshikimate_C7H8O5 | cytosol | - | AO090038000261 | -
r880: 3-dehydroquinate synthase | 3-dehydroshikimate_C7H8O5 + NADPH_C21H30N7O17P3 => NADP(+)_C21H28N7O17P3 + shikimate_C7H10O5 | cytosol | - | AO090012000502 | -
r49: Glucose-6-phosphate 1-dehydrogenase | alpha-D-glucose 6-phosphate_C6H13O9P + NADP(+)_C21H28N7O17P3 => 6-O-phosphono-D-glucono-1,5-lactone_C6H11O9P + NADPH_C21H30N7O17P3 | cytosol | - | AO090005001427 | -
r50: 6-phosphogluconolactonase | 6-O-phosphono-D-glucono-1,5-lactone_C6H11O9P + H2O_H2O => 6-phospho-D-gluconate_C6H13O10P | cytosol | - | AO090005000789 | -
r51: Phosphogluconate dehydrogenase (decarboxylating) | 6-phospho-D-gluconate_C6H13O10P + NADP(+)_C21H28N7O17P3 => CO2_CO2 + NADPH_C21H30N7O17P3 + D-ribulose 5-phosphate_C5H11O8P | cytosol | - | AO090003000121 | -
r592: S-adenosylmethionine decarboxylase | S-adenosyl-L-methionine_C15H22N6O5S <=> CO2_CO2 + S-adenosylmethioninamine_C14H23N6O3S | cytosol | - | AO090102000577 | -
r765: Ureidoglycolate hydrolase | (-)-ureidoglycolate_C3H6N2O4 <=> CO2_CO2 + glyoxylate_C2H2O3 + 2 NH3_H3N | cytosol | - | AO090005000694 | -
r836: Homoisocitrate dehydrogenase | homoisocitrate_C7H10O7 + NAD(+)_C21H27N7O14P2 <=> 2-oxoadipate_C6H8O5 + CO2_CO2 + NADH_C21H29N7O14P2 | cytosol | - | AO090005001561 | -
r837: 2-aminoadipate transaminase | 2-oxoadipate_C6H8O5 + L-glutamate_C5H9NO4 <=> 2-oxoglutarate_C5H6O5 + L-2-aminoadipate_C6H11NO4 | cytosol | - | AO090026000563 | -
r555: Aspartate transaminase | L-glutamate_C5H9NO4 + oxaloacetate_C4H4O5 <=> 2-oxoglutarate_C5H6O5 + L-aspartate_C4H7NO4 | cytosol | - | AO090120000135 | -
r556: Aspartate transaminase | L-glutamate_C5H9NO4 + oxaloacetate_C4H4O5 <=> 2-oxoglutarate_C5H6O5 + L-aspartate_C4H7NO4 | cytosol | - | AO090003000931 | -
r557: Aspartate transaminase | L-glutamate_C5H9NO4 + oxaloacetate_C4H4O5 <=> 2-oxoglutarate_C5H6O5 + L-aspartate_C4H7NO4 | cytosol | - | AO090012000899 | -
r558: Alanine aminotransferase | L-glutamate_C5H9NO4 + pyruvate_C3H4O3 <=> 2-oxoglutarate_C5H6O5 + L-alanine_C3H7NO2 | cytosol | - | AO090003000164 | -
r618: Proline hydroxylase | 2-oxoglutarate_C5H6O5 + oxygen + L-proline_C5H9NO2 => CO2_CO2 + trans-4-hydroxy-L-proline_C5H9NO3 + succinate_C4H6O4 | cytosol | - | AO090003000761 | -
r1025: Phosphoribosyl-aminoimidazole carboxylase | 1-(5-phospho-D-ribosyl)-5-amino-4-imidazolecarboxylate_C9H14N3O9P <=> 5-amino-1-(5-phospho-D-ribosyl)imidazole_C8H14N3O7P + CO2_CO2 | cytosol | - | AO090009000333 | -
r1703: Thiamine biosynthesis protein (ThiC) | 5-amino-1-(5-phospho-D-ribosyl)imidazole_C8H14N3O7P => 4-amino-5-hydroxymethyl-2-methylpyrimidine_C6H9N3O | cytosol | - | - | -
r1704: Hydroxymethylpyrimidine kinase | 4-amino-5-hydroxymethyl-2-methylpyrimidine_C6H9N3O + ATP_C10H16N5O13P3 => ADP_C10H15N5O10P2 + 4-amino-2-methyl-5-phosphomethylpyrimidine_C6H10N3O4P | cytosol | - | - | -
r1705: Phosphomethylpyrimidine kinase | 4-amino-2-methyl-5-phosphomethylpyrimidine_C6H10N3O4P + ATP_C10H16N5O13P3 => ADP_C10H15N5O10P2 + 4-amino-2-methyl-5-diphosphomethylpyrimidine_C6H11N3O7P2 | cytosol | - | AO090011000561 | -
r1708: Hydroxyethylthiazole kinase | 4-amino-2-methyl-5-diphosphomethylpyrimidine_C6H11N3O7P2 + 4-methyl-5-(2-phosphonooxyethyl)thiazole_C6H10NO4PS => diphosphate_H4O7P2 + thiamin monophosphate_C12H17N4O4PS | cytosol | - | AO090011000799 | -
r258: UTP-galactose-1-phosphate uridylyltransferase | alpha-D-galactose 1-phosphate_C6H13O9P + UTP_C9H15N2O15P3 <=> diphosphate_H4O7P2 + UDP-D-galactose_C15H24N2O17P2 | cytosol | - | AO090026000490 | -
r262: UDP glucose pyrophosphorylase | alpha-D-glucose 1-phosphate_C6H13O9P + UTP_C9H15N2O15P3 <=> diphosphate_H4O7P2 + UDP-glucose_C15H24N2O17P2 | cytosol | - | AO090038000558 | -
r333: UDP-N-acetylglucosamine pyrophosphorylase | N-acetyl-D-glucosamine 1-phosphate_C8H16NO9P + UTP_C9H15N2O15P3 <=> diphosphate_H4O7P2 + UDP-N-acetyl-D-glucosamine_C17H27N3O17P2 | cytosol | - | AO090038000595 | -
r495: Inorganic pyrophosphatase | diphosphate_H4O7P2 => 2 phosphate_H3O4P | cytosol | - | AO090005001437 | -
r73: Xylulose-5-phosphate phosphoketolase | beta-D-fructofuranose 6-phosphate_C6H13O9P + phosphate_H3O4P => acetyl phosphate_C2H5O5P + D-erythrose 4-phosphate_C4H9O7P + H2O_H2O | cytosol | - | AO090003000625 | -
r874: Phospho-2-dehydro-3-deoxyheptonate aldolase | D-erythrose 4-phosphate_C4H9O7P + phosphoenolpyruvate_C3H5O6P => 2-dehydro-3-deoxy-D-arabino-heptonate 7-phosphate_C7H13O10P + phosphate_H3O4P | cytosol | - | AO090005000086 | -
r378: Glycogen phosphorylase | glycogen + phosphate_H3O4P => alpha-D-glucose 1-phosphate_C6H13O9P + limited dextrin-[glycogen phosphorylase] | cytosol | - | AO090012000601 | -
r263: Phosphoglucomutase | alpha-D-glucose 6-phosphate_C6H13O9P <=> alpha-D-glucose 1-phosphate_C6H13O9P | cytosol | - | AO090003000746 | -
r264: Phosphoglucomutase | alpha-D-glucose 6-phosphate_C6H13O9P <=> alpha-D-glucose 1-phosphate_C6H13O9P | cytosol | - | AO090011000487 | -
r265: Phosphoglucomutase | alpha-D-glucose 6-phosphate_C6H13O9P <=> alpha-D-glucose 1-phosphate_C6H13O9P | cytosol | - | AO090001000101 | -
r266: UTP-galactose-1-phosphate uridylyltransferase | alpha-D-galactose 1-phosphate_C6H13O9P + UDP-glucose_C15H24N2O17P2 <=> alpha-D-glucose 1-phosphate_C6H13O9P + UDP-D-galactose_C15H24N2O17P2 | cytosol | - | AO090026000490 | -
r259: UDP-glucose 4-epimerase | UDP-D-galactose_C15H24N2O17P2 <=> UDP-glucose_C15H24N2O17P2 | cytosol | - | AO090005001490 | -
r171: UDP-glucose dehydrogenase | H2O_H2O + 2 NAD(+)_C21H27N7O14P2 + UDP-glucose_C15H24N2O17P2 => 2 NADH_C21H29N7O14P2 + UDP-D-glucuronate_C15H22N2O18P2 | cytosol | - | AO090005000972 | -
r154: NAD-dependent alcohol dehydrogenase | methanol_CH4O + NAD(+)_C21H27N7O14P2 <=> formaldehyde_CH2O + NADH_C21H29N7O14P2 | cytosol | - | AO090012000375 | -
r155: NAD-dependent alcohol dehydrogenase | methanol_CH4O + NAD(+)_C21H27N7O14P2 <=> formaldehyde_CH2O + NADH_C21H29N7O14P2 | cytosol | - | AO090009000634 | -
r156: NAD-dependent alcohol dehydrogenase | methanol_CH4O + NAD(+)_C21H27N7O14P2 <=> formaldehyde_CH2O + NADH_C21H29N7O14P2 | cytosol | - | AO090038000108 | -
r157: NAD-dependent alcohol dehydrogenase | methanol_CH4O + NAD(+)_C21H27N7O14P2 <=> formaldehyde_CH2O + NADH_C21H29N7O14P2 | cytosol | - | AO090003001407 | -
r233: Transketolase | formaldehyde_CH2O + D-xylulose 5-phosphate_C5H11O8P <=> glycerone_C3H6O3 + D-glyceraldehyde 3-phosphate_C3H7O6P | cytosol | - | AO090012000526 | -
r234: Transketolase | formaldehyde_CH2O + D-xylulose 5-phosphate_C5H11O8P <=> glycerone_C3H6O3 + D-glyceraldehyde 3-phosphate_C3H7O6P | cytosol | - | AO090023000345 | -
r235: Transketolase | formaldehyde_CH2O + D-xylulose 5-phosphate_C5H11O8P <=> glycerone_C3H6O3 + D-glyceraldehyde 3-phosphate_C3H7O6P | cytosol | - | AO090001000322 | -
r1399: Dihydroxyacetone kinase | ATP_C10H16N5O13P3 + glycerone_C3H6O3 => ADP_C10H15N5O10P2 + glycerone phosphate_C3H7O6P | cytosol | - | AO090120000396 | -
r18: Fructose-bisphosphate aldolase | beta-D-fructofuranose 1,6-bisphosphate_C6H14O12P2 <=> D-glyceraldehyde 3-phosphate_C3H7O6P + glycerone phosphate_C3H7O6P | cytosol | - | AO090003000725 | -
r19: Fructose-bisphosphate aldolase | beta-D-fructofuranose 1,6-bisphosphate_C6H14O12P2 <=> D-glyceraldehyde 3-phosphate_C3H7O6P + glycerone phosphate_C3H7O6P | cytosol | - | AO090010000514 | -
r20: Triosephosphate isomerase | glycerone phosphate_C3H7O6P <=> D-glyceraldehyde 3-phosphate_C3H7O6P | cytosol | - | AO090026000543 | -
r21: Triosephosphate isomerase | glycerone phosphate_C3H7O6P <=> D-glyceraldehyde 3-phosphate_C3H7O6P | cytosol | - | AO090120000493 | -
r55: Transketolase | D-ribose 5-phosphate_C5H11O8P + D-xylulose 5-phosphate_C5H11O8P <=> sedoheptulose 7-phosphate_C7H15O10P + D-glyceraldehyde 3-phosphate_C3H7O6P | cytosol | - | AO090012000526 | -
r56: Transketolase | D-ribose 5-phosphate_C5H11O8P + D-xylulose 5-phosphate_C5H11O8P <=> sedoheptulose 7-phosphate_C7H15O10P + D-glyceraldehyde 3-phosphate_C3H7O6P | cytosol | - | AO090023000345 | -
r57: Transketolase | D-ribose 5-phosphate_C5H11O8P + D-xylulose 5-phosphate_C5H11O8P <=> sedoheptulose 7-phosphate_C7H15O10P + D-glyceraldehyde 3-phosphate_C3H7O6P | cytosol | - | AO090001000322 | -
r276: Tagatose-bisphosphate aldolase | D-tagatofuranose 1,6-bisphosphate_C6H14O12P2 <=> D-glyceraldehyde 3-phosphate_C3H7O6P + glycerone phosphate_C3H7O6P | cytosol | - | AO090009000065 | -
r277: Tagatose-bisphosphate aldolase | D-tagatofuranose 1,6-bisphosphate_C6H14O12P2 <=> D-glyceraldehyde 3-phosphate_C3H7O6P + glycerone phosphate_C3H7O6P | cytosol | - | AO090009000324 | -
r278: Tagatose-bisphosphate aldolase | D-tagatofuranose 1,6-bisphosphate_C6H14O12P2 <=> D-glyceraldehyde 3-phosphate_C3H7O6P + glycerone phosphate_C3H7O6P | cytosol | - | AO090701000462 | -
r1728: Pyridoxal 5-phosphate synthase | D-ribulose 5-phosphate_C5H11O8P + D-glyceraldehyde 3-phosphate_C3H7O6P => pyridoxal 5'-phosphate_C8H10NO6P + phosphate_H3O4P | cytosol | - | AO090701000725 | -
r380: Glycogen phosphorylase | maltotetraose + phosphate_H3O4P => alpha-D-glucose 1-phosphate_C6H13O9P + maltotriose_C18H32O16 | cytosol | - | AO090012000601 | -
r381: Alpha-glucosidase | H2O_H2O + maltotriose_C18H32O16 => alpha-D-glucose_C6H12O6 + maltose_C12H22O11 | cytosol | - | AO090023000288 | -
r8: Hexokinase | ATP_C10H16N5O13P3 + alpha-D-glucose_C6H12O6 => ADP_C10H15N5O10P2 + alpha-D-glucose 6-phosphate_C6H13O9P | cytosol | - | AO090012000259 | -
r16: Glucose-6-phosphate isomerase | alpha-D-glucose 6-phosphate_C6H13O9P <=> beta-D-glucose 6-phosphate_C6H13O9P | cytosol | - | AO090011000659 | -
r194: Myo-inositol-phosphate synthase | alpha-D-glucose 6-phosphate_C6H13O9P => 1D-myo-inositol 3-phosphate_C6H13O9P | cytosol | - | AO090701000359 | -
r195: Inositol monophosphatase | H2O_H2O + 1D-myo-inositol 3-phosphate_C6H13O9P => myo-inositol_C6H12O6 + phosphate_H3O4P | cytosol | - | AO090124000088 | -
r198: Myo-inositol oxygenase | myo-inositol_C6H12O6 + oxygen => D-glucuronate_C6H9O7 | cytosol | - | AO090011000613 | -
r175: Glucuronate isomerase | D-glucuronate_C6H9O7 <=> D-fructuronate_C6H9O7 | cytosol | - | - | -
r176: D-mannonate oxidoreductase | D-fructuronate_C6H9O7 + NADH_C21H29N7O14P2 <=> D-mannonate_C6H12O7 + NAD(+)_C21H27N7O14P2 | cytosol | - | AO090011000230 | -
r177: Mannonate dehydratase | D-mannonate_C6H12O7 <=> 2-deoxy-D-gluconic acid_C6H12O6 + H2O_H2O | cytosol | - | - | -